SRR9205581.asm1 (Gibbons-Lab/2021_microbiome_course_data): Lipid Metabolism
Organism: an organism or community that the file does not name
7 reactions and 4 genes.
The model file names no subsystems; reactions are grouped by the subsystem or pathway that their identifiers have in BiGG, VMH, KEGG or MetaCyc, so a group may be only a fragment of its pathway.

- (S)-3-Methyl-2-oxopentanoate + H+ + Lipoamide -> S-(2-Methylbutanoyl)-dihydrolipoamide + CO2 in the cytosol. 3-Methyl-2-oxopentanoate:lipoamide oxidoreductase(decarboxylating and acceptor-2-methylpropanoylating) (EC 1.2.4.4), encoded by k141_4_96.
- S-(2-Methylbutanoyl)-dihydrolipoamide + CoA <-> 2-Methylbutanoyl-CoA + Dihydrolipoamide in the cytosol. S-2-methylbutanoyl-CoA enzyme N6-dihydrolipoyllysine, encoded by k141_4_33.
- Dihydrolipoamide + Isobutyryl-CoA <-> S-(2-Methylpropanoyl)-dihydrolipoamide + CoA + H+ in the cytosol. 2-methylpropanoyl-CoA enzyme N6-dihydrolipoyllysine, encoded by k141_4_33.
- Dihydroxyacetone phosphate + H2O -> Dihydroxyacetone + Phosphate in the cytosol. Alkaline phosphatase, encoded by k141_4_112.
- 3-Methyl-2-oxobutanoate + Lipoamide -> S-(2-Methylpropanoyl)-dihydrolipoamide + CO2 in the cytosol. BKDA2, encoded by k141_4_96.
- ATP + (R)-Glycerate -> 3-Phospho-D-glycerate + ADP + H+ in the cytosol. Glycerate kinase, no gene assigned.
- H2O + NAD+ <-> AMP + NMN + 2 H+ in the cytosol. NAD diphosphatase, peroxisomal, encoded by k141_28_42.